One subsystem of filtered-Reactions.tbl (DriesClose/Validation-PaRMMoSaHN), a genome-scale metabolic model of an organism or community that the file does not name: 20 reactions and 2 genes.

reaction | equation | compartment | EC | gene rule | PMID
UDPglucuronate beta-D-glucuronosyltransferase(acceptor-unspecific) | UDPglucuronate + Estrone <-> UDP + Estrone glucuronide | cytosol | 2.4.1.17 | EGBHEG_21365 or EGBHEG_25485 | -
UDPglucuronate beta-D-glucuronosyltransferase(acceptor-unspecific) | 2 H+ + 2 UDPglucuronate + Bilirubin -> 2 UDP + Bilirubin-bisglucuronoside | cytosol | 2.4.1.17 | EGBHEG_21365 or EGBHEG_25485 | -
UDPglucuronate beta-D-glucuronosyltransferase(acceptor-unspecific) | UDPglucuronate + Androsterone <-> UDP + Androsterone glucuronide | cytosol | 2.4.1.17 | EGBHEG_21365 or EGBHEG_25485 | -
17beta-hydroxysteroid UDP-glucuronosyltransferase | UDPglucuronate + Testosterone <-> UDP + Testosterone glucuronide | cytosol | 2.4.1.17 | EGBHEG_21365 or EGBHEG_25485 | -
rxn02078 | H+ + UDPglucuronate + Tretin M -> UDP + Retinoyl glucuronide | cytosol | 2.4.1.17 | EGBHEG_21365 or EGBHEG_25485 | -
UDPglucuronate beta-D-glucuronosyltransferase(acceptor-unspecific) | UDPglucuronate + Estradiol <-> UDP + Estradiol-17beta 3-glucuronide | cytosol | 2.4.1.17 | EGBHEG_21365 or EGBHEG_25485 | -
UDPglucuronate beta-D-glucuronosyltransferase(acceptor-unspecific) | UDPglucuronate + Etiocholan-3alpha-ol-17-one <-> UDP + Etiocholan-3alpha-ol-17-one 3-glucuronide | cytosol | 2.4.1.17 | EGBHEG_21365 or EGBHEG_25485 | -
UDPglucuronate beta-D-glucuronosyltransferase(acceptor-unspecific) | UDPglucuronate + 2-Methoxyestrone <-> UDP + 2-Methoxyestrone 3-glucuronide | cytosol | 2.4.1.17 | EGBHEG_21365 or EGBHEG_25485 | -
UDPglucuronate beta-D-glucuronosyltransferase(acceptor-unspecific) | UDPglucuronate + 2-Methoxyestradiol-17beta <-> UDP + 2-Methoxy-estradiol-17beta 3-glucuronide | cytosol | 2.4.1.17 | EGBHEG_21365 or EGBHEG_25485 | -
UDPglucuronate beta-D-glucuronosyltransferase(acceptor-unspecific) | UDPglucuronate + Estriol <-> UDP + 16-Glucuronide-estriol | cytosol | 2.4.1.17 | EGBHEG_21365 or EGBHEG_25485 | -
UDP-glucuronate beta-D-glucuronosyltransferase | UDPglucuronate + Trichloroethanol <-> UDP + Urochloralic acid | cytosol | 2.4.1.17 | EGBHEG_21365 or EGBHEG_25485 | -
rxn11787 | UDPglucuronate + SN-38 <-> UDP + SN-38G | cytosol | 2.4.1.17 | EGBHEG_21365 or EGBHEG_25485 | -
rxn11789 | UDPglucuronate + Codeine <-> UDP + Codeine-6-glucuronide | cytosol | 2.4.1.17 | EGBHEG_21365 or EGBHEG_25485 | -
rxn11790 | UDPglucuronate + Morphine <-> UDP + Morphine-3-glucuronide | cytosol | 2.4.1.17 | EGBHEG_21365 or EGBHEG_25485 | -
rxn11791 | UDPglucuronate + Morphine <-> UDP + Morphine-6-glucuronide | cytosol | 2.4.1.17 | EGBHEG_21365 or EGBHEG_25485 | -
UDPglucuronate beta-D-glucuronosyltransferase (acceptor-unspecific) | UDPglucuronate + ROH <-> UDP + Glucuronide | cytosol | 2.4.1.17 | EGBHEG_21365 or EGBHEG_25485 | -
UDP-glucuronate glucuronohydrolase | H2O + UDPglucuronate -> UDP + Glucuronate | cytosol | 2.4.1.17 | EGBHEG_21365 or EGBHEG_25485 | -
UDP-glucuronate glucuronohydrolase | H2O + UDPglucuronate -> UDP + beta-D-Glucuronic acid | cytosol | 2.4.1.17 | EGBHEG_21365 or EGBHEG_25485 | -
R09426 | UDPglucuronate + 4-(Methylnitrosamino)-1-(3-pyridyl)-1-butanol <-> UDP + 4-(Methylnitrosamino)-1-(3-pyridyl)-1-butanol glucuronide | cytosol | 2.4.1.17 | EGBHEG_21365 or EGBHEG_25485 | -
R09427 | H+ + UDPglucuronate + 4-(Methylnitrosamino)-1-(3-pyridyl)-1-butanol <-> UDP + NNAL-N-glucuronide | cytosol | 2.4.1.17 | EGBHEG_21365 or EGBHEG_25485 | -

Subsystem: nicotine degradation IV